One subsystem of GCA_002222615.2 (dienerlab/2026_strain_course), a genome-scale metabolic model of an organism or community that the file does not name: 3 reactions and 2 genes.

reaction | equation | compartment | EC | gene rule | PMID
L-Glutamate:ammonia ligase (ADP-forming) | ATP + L-Glutamate + NH3 => H+ + ADP + Phosphate + L-Glutamine | cytosol | 6.3.1.2 | CP022412_2_1566 or CP022412_2_2824 | -
glutamine synthetase, putative | ATP + NH3 + Undecaprenyl-diphospho-N-acetylmuramoyl-(N-acetylglucosamine)-L-alanyl-D-glutamyl-L-lysyl-D-alanyl-D-alanine => H+ + ADP + Phosphate + Undecaprenyl-diphospho-N-acetylmuramoyl-(N-acetylglucosamine)-L-alanyl-D-glutaminyl-L-lysyl-D-alanyl-D-alanine | cytosol | 6.3.1.2 | CP022412_2_1566 or CP022412_2_2824 | -
glutamine synthetase, putative | ATP + NH3 + Undecaprenyl-diphospho-N-acetylmuramoyl--N-acetylglucosamine-L-ala-D-glu-meso-2-6-diaminopimeloyl-D-ala-D-ala => H+ + ADP + Phosphate + Undecaprenyl-diphospho-N-acetylmuramoyl-(N-acetylglucosamine)-L-alanyl-D-glutaminyl-meso-2,6-diaminopimeloyl-D-alanyl-D-alanine | cytosol | 6.3.1.2 | CP022412_2_1566 or CP022412_2_2824 | -

Genes: CP022412_2_1566, CP022412_2_2824

Subsystem: L-glutamine biosynthesis I